Rhodoluna_SEED_model (celawson87/reverseEcology): Pentose and glucuronate interconversions
Organism: an organism or community that the file does not name
4 reactions and 4 genes.
The model file names no subsystems; reactions are grouped by the subsystem or pathway that their identifiers have in BiGG, VMH, KEGG or MetaCyc, so a group may be only a fragment of its pathway.

- NADP + L-Lyxitol ⇌ H+ + L-Arabinose + NADPH in the cytosol_0. L-Arabitol:NADP+ 1-oxidoreductase (EC 1.1.1.21), encoded by Rhodoluna_CDS_1001.
- Xylose ⇌ D-Lyxulose in the cytosol_0. D-Xylose ketol-isomerase (EC 5.3.1.5), encoded by Rhodoluna_CDS_248.
- ATP + D-Lyxulose ⇌ D-Xylulose5-phosphate + ADP in the cytosol_0. ATP:D-xylulose 5-phosphotransferase (EC 2.7.1.17), encoded by Rhodoluna_CDS_247.
- Glucose-1-phosphate + UTP ⇌ UDP-glucose + PPi in the cytosol_0. UTP:alpha-D-glucose-1-phosphate uridylyltransferase (EC 2.7.7.9), encoded by Rhodoluna_CDS_1265.